Alanine, aspartate and glutamate metabolism in Mycolicibacterium rhodesiae NBB3
Subsystem of KBase model GCF_000230895.2, a genome-scale metabolic model of Mycolicibacterium rhodesiae NBB3. It holds 15 reactions and 30 genes.
The model file names no subsystems; reactions are grouped by the subsystem or pathway that their identifiers have in BiGG, VMH, KEGG or MetaCyc, so a group may be only a fragment of its pathway.

reaction | equation | compartment | EC | gene rule | PMID
(S)-1-pyrroline-5-carboxylate:NAD+ oxidoreductase | 2 H2O + NAD + 1-Pyrroline-5-carboxylate <=> NADH + L-Glutamate + H+ | cytosol | 1.5.1.12 | MYCRHN_RS17825 | -
L-glutamine:D-fructose-6-phosphate isomerase (deaminating) | L-Glutamine + D-fructose-6-phosphate <=> L-Glutamate + D-Glucosamine phosphate | cytosol | 2.6.1.16 | MYCRHN_RS02915 | -
L-Glutamate:NAD+ oxidoreductase (deaminating) | H2O + NAD + L-Glutamate <=> NADH + NH3 + 2-Oxoglutarate + H+ | cytosol | 1.4.1.2, 1.4.1.3, 1.4.1.4 | MYCRHN_RS20025 | -
4-Aminobutanoate:2-oxoglutarate aminotransferase | 2-Oxoglutarate + GABA <=> L-Glutamate + 4-Oxobutanoate | cytosol | 2.6.1.19 | MYCRHN_RS26685 | -
L-Glutamate:ammonia ligase (ADP-forming) | ATP + NH3 + L-Glutamate => ADP + Phosphate + L-Glutamine + H+ | cytosol | 6.3.1.2 | MYCRHN_RS20190 or (MYCRHN_RS10210 and MYCRHN_RS21805 and MYCRHN_RS20950 and MYCRHN_RS21830) | -
L-aspartate:L-glutamine amido-ligase (AMP-forming) | H2O + ATP + L-Aspartate + L-Glutamine => PPi + AMP + L-Glutamate + 2 H+ + L-Asparagine | cytosol | 6.3.5.4 | MYCRHN_RS27835 and MYCRHN_RS04100 | -
L-Aspartate:2-oxoglutarate aminotransferase | 2-Oxoglutarate + L-Aspartate <=> L-Glutamate + Oxaloacetate | cytosol | 2.6.1.1 | MYCRHN_RS09605 and MYCRHN_RS03010 and MYCRHN_RS06660 | -
L-glutamate 1-carboxy-lyase (4-aminobutanoate-forming) | L-Glutamate + H+ => CO2 + GABA | cytosol | 4.1.1.15 | MYCRHN_RS02900 | -
L-Glutamate:NADP+ oxidoreductase (transaminating) | NADP + 2 L-Glutamate <=> NADPH + 2-Oxoglutarate + L-Glutamine + H+ | cytosol | 1.4.1.13 | MYCRHN_RS22275 and MYCRHN_RS12200 and MYCRHN_RS10195 and MYCRHN_RS12195 and MYCRHN_RS22270 | -
L-Glutamine amidohydrolase | H2O + L-Glutamine => NH3 + L-Glutamate | cytosol | 3.5.1.2, 3.5.1.38, 6.3.5.4 | MYCRHN_RS20565 | -
L-Asparagine amidohydrolase | H2O + L-Asparagine => NH3 + L-Aspartate | cytosol | 3.5.1.1, 3.5.1.38 | MYCRHN_RS25665 | -
L-Aspartic acid:oxygen oxidoreductase (deaminating) | H2O + O2 + L-Aspartate => NH3 + H2O2 + Oxaloacetate | cytosol | 1.4.3.16, 1.4.3.2 | MYCRHN_RS25505 | -
L-Citrulline:L-aspartate ligase (AMP-forming) | ATP + L-Aspartate + Citrulline <=> PPi + AMP + 2 H+ + L-Argininosuccinate | cytosol | 6.3.4.5 | MYCRHN_RS22710 | -
2-(Nomega-L-arginino)succinate arginine-lyase (fumarate-forming) | L-Argininosuccinate <=> L-Arginine + Fumarate | cytosol | 4.3.2.1 | MYCRHN_RS14280 and MYCRHN_RS14165 and MYCRHN_RS22715 and MYCRHN_RS11720 | -
L-Alanine:NAD+ oxidoreductase (deaminating) | H2O + NAD + L-Alanine <=> NADH + NH3 + Pyruvate + H+ | cytosol | 1.4.1.1 | MYCRHN_RS04010 and MYCRHN_RS27565 | -